De Novo Triacylglycerol Biosynthesis TG(19:0/a-25:0/22:0) (SMP0033486, PW034388)

Organism: Homo sapiens
Category: Metabolite Pathway / Metabolic

Summary:
A triglyceride (TG, triacylglycerol, TAG, or triacylglyceride) is an ester derived from glycerol and three fatty acids. Triglycerides are the main constituents of body fat in humans and other animals, as well as vegetable fat. They are also present in the blood to enable the bidirectional transference of adipose fat and blood glucose from the liver, and are a major component of human skin oils. (Wikipedia) De novo biosynthesis of triglycerides is also known as the phosphatidic acid pathway, and it is mainly associated with the liver and adipose tissue. All membrane-localized enzymes are coloured dark green in the image. First, dihydroxyacetone phosphate (or glycerone phosphate) from glycolysis is used by the cytosolic enzyme glycerol-3-phosphate dehydrogenase [NAD(+)] to synthesize sn-glycerol 3-phosphate. Second, the mitochondrial outer membrane enzyme glycerol-3-phosphate acyltransferase esterifies an acyl-group to the sn-1 position of sn-glycerol 3-phosphate to form 1-acyl-sn-glycerol 3-phosphate (lysophosphatidic acid or LPA). The next three steps are localized to the endoplasmic reticulum membrane. The enzyme 1-acyl-sn-glycerol-3-phosphate acyltransferase converts LPA into phosphatidic acid (1,2-diacyl-sn-glycerol 3-phosphate) by esterifying an acyl-group to the sn-2 position of the glycerol backbone. Next, magnesium-dependent phosphatidate phosphatase catalyzes the conversion of phosphatidic acid into diacylglycerol. Last, the enzyme diacylglycerol O-acyltransferase synthesizes triacylglycerol from diacylglycerol and a fatty acyl-CoA.

Steps:
1. NADH + Dihydroxyacetone phosphate + Hydrogen Ion => NAD + Glycerol 3-phosphate; enzyme: Glycerol-3-phosphate dehydrogenase [NAD(+)], cytoplasmic (GPD1)
2. Nonadecanoyl-CoA + Glycerol 3-phosphate => Coenzyme A + LPA(19:0/0:0); enzyme: Glycerol-3-phosphate acyltransferase 1, mitochondrial (GPAM)
3. Anteisopentacosanoyl-CoA + LPA(19:0/0:0) => Coenzyme A + PA(19:0/a-25:0); enzyme: 1-acyl-sn-glycerol-3-phosphate acyltransferase alpha (AGPAT1)
4. Water + PA(19:0/a-25:0) => DG(19:0/a-25:0/0:0) + Phosphate; enzyme: Phosphatidate phosphatase LPIN1 (LPIN1)
5. DG(19:0/a-25:0/0:0) + Docosanoyl-CoA => Coenzyme A + TG(19:0/a-25:0/22:0); enzyme: Diacylglycerol O-acyltransferase 1 (DGAT1)

Linked pathways:
Glycolysis via Dihydroxyacetone phosphate

Proteins:
Glycerol-3-phosphate acyltransferase 1, mitochondrial (GPAM, Q9HCL2); Glycerol-3-phosphate dehydrogenase [NAD(+)], cytoplasmic (GPD1, P21695); 1-acyl-sn-glycerol-3-phosphate acyltransferase alpha (AGPAT1, Q99943); Diacylglycerol O-acyltransferase 1 (DGAT1, O75907); Phosphatidate phosphatase LPIN1 (LPIN1, Q14693)

Metabolites:
Anteisopentacosanoyl-CoA; Coenzyme A; DG(19:0/a-25:0/0:0); Dihydroxyacetone phosphate; Docosanoyl-CoA; Glycerol 3-phosphate; Hydrogen Ion; LPA(19:0/0:0); NAD; NADH; Nonadecanoyl-CoA; PA(19:0/a-25:0); Phosphate; TG(19:0/a-25:0/22:0); Water

References:
PMID 18238778, PMID 21873652, PMID 16214399, PMID 8944226, PMID 24549054, PMID 7772607, PMID 14702039, PMID 17974005